# Microbial metabolism in diverse environments - Haliovirga abyssi
KEGG pathway haby01120
Organism: Haliovirga abyssi (Prokaryotes > Bacteria > Fusobacteriota > Haliovirga)
Derived from the reference map by orthology, which does not show that the pathway is active here.
Class: Pathway map

[Pentose phosphate pathway, non-oxidative phase, fructose-6P => ribose-5P (module M00007, complete in this genome)]
1. D-Fructose 6-phosphate + D-Glyceraldehyde 3-phosphate <=> D-Erythrose 4-phosphate + D-Xylulose 5-phosphate (R01067, EC 2.2.1.1). Catalysed by transketolase: HLVA_06080, HLVA_06090.
2. D-Erythrose 4-phosphate + D-Fructose 6-phosphate <=> Sedoheptulose 7-phosphate + D-Glyceraldehyde 3-phosphate. Sedoheptulose 7-phosphate + D-Glyceraldehyde 3-phosphate <=> D-Erythrose 4-phosphate + D-Fructose 6-phosphate (R08575, EC 2.2.1.2). Catalysed by transaldolase: tal (HLVA_14130).
3. Sedoheptulose 7-phosphate + D-Glyceraldehyde 3-phosphate <=> D-Ribose 5-phosphate + D-Xylulose 5-phosphate (R01641, EC 2.2.1.1). Catalysed by transketolase: HLVA_06080, HLVA_06090.
4. D-Xylulose 5-phosphate <=> D-Ribulose 5-phosphate. D-Ribulose 5-phosphate <=> D-Xylulose 5-phosphate (R01529, EC 5.1.3.1). Catalysed by ribulose-phosphate 3-epimerase: HLVA_11090.
5. D-Ribulose 5-phosphate <=> D-Ribose 5-phosphate. D-Ribose 5-phosphate <=> D-Ribulose 5-phosphate (R01056, EC 5.3.1.6). Catalysed by ribose 5-phosphate isomerase B: rpiB (HLVA_10030).

[Phosphate acetyltransferase-acetate kinase pathway, acetyl-CoA => acetate (module M00579, complete in this genome)]
1. Acetyl-CoA <=> Acetyl phosphate. Acetyl-CoA + Orthophosphate <=> CoA + Acetyl phosphate (R00230, EC 2.3.1.8). Catalysed by phosphate acetyltransferase: HLVA_14590.
2. Acetyl phosphate <=> Acetate. ATP + Acetate <=> ADP + Acetyl phosphate (R00315, EC 2.7.2.1). Catalysed by acetate kinase: ackA (HLVA_14580).

[Reductive pentose phosphate cycle (Calvin cycle) (module M00165, partly present)]
1. CO2 + D-Ribulose 1,5-bisphosphate <=> 3-Phospho-D-glycerate. Reaction R00024. No gene is listed for this step.
2. 3-Phospho-D-glycerate <=> 3-Phospho-D-glyceroyl phosphate. ATP + 3-Phospho-D-glycerate <=> ADP + 3-Phospho-D-glyceroyl phosphate (R01512, EC 2.7.2.3). Catalysed by phosphoglycerate kinase: pgk (HLVA_03580).
3. 3-Phospho-D-glyceroyl phosphate <=> D-Glyceraldehyde 3-phosphate. D-Glyceraldehyde 3-phosphate + Orthophosphate + NAD+ <=> 3-Phospho-D-glyceroyl phosphate + NADH + H+ (R01061, EC 1.2.1.12). Catalysed by glyceraldehyde 3-phosphate dehydrogenase (phosphorylating): HLVA_03570.
4. D-Glyceraldehyde 3-phosphate <=> Glycerone phosphate (R01015, EC 5.3.1.1). Catalysed by triosephosphate isomerase (TIM): tpiA (HLVA_07060).
5. D-Glyceraldehyde 3-phosphate + Glycerone phosphate <=> D-Fructose 1,6-bisphosphate. D-Fructose 1,6-bisphosphate <=> Glycerone phosphate + D-Glyceraldehyde 3-phosphate (R01068, EC 4.1.2.13). Catalysed by fructose-bisphosphate aldolase, class II: fbaA (HLVA_08070).
6. D-Fructose 1,6-bisphosphate <=> D-Fructose 6-phosphate. D-Fructose 1,6-bisphosphate + H2O <=> D-Fructose 6-phosphate + Orthophosphate (R00762, EC 3.1.3.11). Catalysed by fructose-1,6-bisphosphatase II: HLVA_10440; fructose-1,6-bisphosphatase III: fbp (HLVA_13920).
7. D-Fructose 6-phosphate + D-Glyceraldehyde 3-phosphate <=> D-Erythrose 4-phosphate + D-Xylulose 5-phosphate. Reaction R01067 (HLVA_06080, HLVA_06090), as in step 1 of module M00007.
8. D-Erythrose 4-phosphate + Glycerone phosphate <=> Sedoheptulose 1,7-bisphosphate. Sedoheptulose 1,7-bisphosphate <=> Glycerone phosphate + D-Erythrose 4-phosphate (R01829, EC 4.1.2.13). Catalysed by fructose-bisphosphate aldolase, class II: fbaA.
9. From the product of step 7: D-Erythrose 4-phosphate + D-Fructose 6-phosphate <=> Sedoheptulose 7-phosphate + D-Glyceraldehyde 3-phosphate. Reaction R08575 (tal), as in step 2 of module M00007.
10. From the product of step 8: Sedoheptulose 1,7-bisphosphate <=> Sedoheptulose 7-phosphate. Reaction R01845. No gene is listed for this step.
11. Sedoheptulose 7-phosphate + D-Glyceraldehyde 3-phosphate <=> D-Ribose 5-phosphate + D-Xylulose 5-phosphate. Reaction R01641 (HLVA_06080, HLVA_06090), as in step 3 of module M00007.
12. D-Ribose 5-phosphate <=> D-Ribulose 5-phosphate. Reaction R01056 (rpiB), as in step 5 of module M00007.
13. From the product of step 11: D-Xylulose 5-phosphate <=> D-Ribulose 5-phosphate. Reaction R01529 (HLVA_11090), as in step 4 of module M00007.
14. D-Ribulose 5-phosphate <=> D-Ribulose 1,5-bisphosphate. Reaction R01523. No gene is listed for this step.

[Pentose phosphate pathway (Pentose phosphate cycle) (module M00004, partly present)]
1. beta-D-Glucose 6-phosphate <=> D-Glucono-1,5-lactone 6-phosphate. Reaction R02736 or R10907. No gene is listed for this step.
2. D-Glucono-1,5-lactone 6-phosphate <=> 6-Phospho-D-gluconate. Reaction R02035. No gene is listed for this step.
3. 6-Phospho-D-gluconate <=> D-Ribulose 5-phosphate. Reaction R01528 or R10221. No gene is listed for this step.
4. D-Ribulose 5-phosphate <=> D-Xylulose 5-phosphate. Reaction R01529 (HLVA_11090), as in step 4 of module M00007.
5. From the product of step 3: D-Ribulose 5-phosphate <=> D-Ribose 5-phosphate. Reaction R01056 (rpiB), as in step 5 of module M00007.
6. D-Ribose 5-phosphate + D-Xylulose 5-phosphate <=> Sedoheptulose 7-phosphate + D-Glyceraldehyde 3-phosphate. Reaction R01641 (HLVA_06080, HLVA_06090), as in step 3 of module M00007.
7. Sedoheptulose 7-phosphate + D-Glyceraldehyde 3-phosphate <=> D-Erythrose 4-phosphate + D-Fructose 6-phosphate. Reaction R08575 (tal), as in step 2 of module M00007.
8. D-Erythrose 4-phosphate + D-Xylulose 5-phosphate <=> D-Fructose 6-phosphate + D-Glyceraldehyde 3-phosphate. Reaction R01067 (HLVA_06080, HLVA_06090), as in step 1 of module M00007.
9. D-Fructose 6-phosphate <=> alpha-D-Glucose 6-phosphate. alpha-D-Glucose 6-phosphate <=> D-Fructose 6-phosphate (R13199, EC 5.3.1.9). Catalysed by glucose-6-phosphate isomerase: pgi (HLVA_20530).
10. alpha-D-Glucose 6-phosphate <=> beta-D-Glucose 6-phosphate (R02739, EC 5.3.1.9). Catalysed by glucose-6-phosphate isomerase: pgi.

[Further reactions]
  Acetyl-CoA <=> Malonyl-CoA. ATP + Acetyl-CoA + HCO3- <=> ADP + Orthophosphate + Malonyl-CoA (R00742, EC 6.4.1.2). Catalysed by acetyl-CoA carboxylase, biotin carboxylase subunit: HLVA_06250; acetyl-CoA carboxylase carboxyl transferase subunit alpha: accA (HLVA_11320); acetyl-CoA carboxylase carboxyl transferase subunit beta: accD (HLVA_11330); acetyl-CoA carboxylase biotin carboxyl carrier protein: HLVA_06240.
  Fumarate <=> (S)-Malate. (S)-Malate <=> Fumarate + H2O (R01082, EC 4.2.1.2). Catalysed by fumarate hydratase subunit alpha: HLVA_09160; fumarate hydratase subunit beta: fumX (HLVA_09170).
  Acetaldehyde <=> Acetyl-CoA. Acetaldehyde + CoA + NAD+ <=> Acetyl-CoA + NADH + H+ (R00228, EC 1.2.1.10). Catalysed by acetaldehyde dehydrogenase / alcohol dehydrogenase: adhE (HLVA_16020).
  Acetyl-CoA <=> Pyruvate. 2 Reduced ferredoxin + Acetyl-CoA + CO2 + 2 H+ <=> 2 Oxidized ferredoxin + Pyruvate + CoA (R01196, EC 1.2.7.1). Catalysed by pyruvate-ferredoxin/flavodoxin oxidoreductase: HLVA_14570.
  Acetyl-CoA <=> Pyruvate. Pyruvate + CoA + Oxidized flavodoxin <=> Acetyl-CoA + CO2 + Reduced flavodoxin (R10866, EC 1.2.8.1). Catalysed by pyruvate-ferredoxin/flavodoxin oxidoreductase: HLVA_14570.
  Pyruvate <=> Phosphoenolpyruvate. ATP + Pyruvate + Orthophosphate <=> AMP + Phosphoenolpyruvate + Diphosphate (R00206, EC 2.7.9.1). Catalysed by pyruvate, orthophosphate dikinase: HLVA_02240.
  Isocitrate <=> cis-Aconitate. Isocitrate <=> cis-Aconitate + H2O (R01900, EC 4.2.1.3). Catalysed by aconitate hydratase 2 / 2-methylisocitrate dehydratase: acnB (HLVA_12400).
  cis-Aconitate <=> Citrate. Citrate <=> cis-Aconitate + H2O (R01325, EC 4.2.1.3). Catalysed by aconitate hydratase 2 / 2-methylisocitrate dehydratase: acnB.
  Oxaloacetate + Acetyl-CoA <=> Citrate. Citrate + CoA <=> Acetyl-CoA + H2O + Oxaloacetate (R00351, EC 2.3.3.3). Catalysed by citrate (Re)-synthase: HLVA_11480.
  2-Oxoglutarate <=> L-Glutamate. L-Glutamate + NADP+ + H2O <=> 2-Oxoglutarate + Ammonia + NADPH + H+ (R00248, EC 1.4.1.13). Catalysed by glutamate synthase (NADPH) large chain: gltA (HLVA_03800); glutamate synthase (NADPH) small chain: gltB (HLVA_03810), HLVA_12920, aspB (HLVA_20910).
  L-Lysine <=> D-Lysine (R00460, EC 5.1.1.10). Catalysed by amino-acid racemase: ygeA (HLVA_00650).
  Glycine <=> L-Serine. 5,10-Methylenetetrahydrofolate + Glycine + H2O <=> Tetrahydrofolate + L-Serine (R00945, EC 2.1.2.1). Catalysed by glycine hydroxymethyltransferase: glyA (HLVA_12830).
  Hydroxypyruvate <=> D-Glycerate. D-Glycerate + NAD+ <=> Hydroxypyruvate + NADH + H+ (R01388, EC 1.1.1.29). Catalysed by glycerate dehydrogenase: HLVA_04060.
  2-Phospho-D-glycerate <=> Phosphoenolpyruvate. 2-Phospho-D-glycerate <=> Phosphoenolpyruvate + H2O (R00658, EC 4.2.1.11). Catalysed by enolase 1/2/3: eno (HLVA_18670), eno2 (HLVA_19180).
  10-Formyltetrahydrofolate <=> 5,10-Methenyltetrahydrofolate. 5,10-Methenyltetrahydrofolate + H2O <=> 10-Formyltetrahydrofolate + H+ (R01655, EC 3.5.4.9). Catalysed by methylenetetrahydrofolate dehydrogenase (NADP+) / methenyltetrahydrofolate cyclohydrolase: folD (HLVA_08530).
  5,10-Methenyltetrahydrofolate <=> 5,10-Methylenetetrahydrofolate. 5,10-Methylenetetrahydrofolate + NADP+ <=> 5,10-Methenyltetrahydrofolate + NADPH (R01220, EC 1.5.1.5). Catalysed by methylenetetrahydrofolate dehydrogenase (NADP+) / methenyltetrahydrofolate cyclohydrolase: folD.
  5,10-Methylenetetrahydrofolate <=> 5-Methyltetrahydrofolate. 5-Methyltetrahydrofolate + NAD+ <=> 5,10-Methylenetetrahydrofolate + NADH + H+ (R07168, EC 1.5.1.54). Catalysed by methionine synthase / methylenetetrahydrofolate reductase (NADH): HLVA_07750.
  L-Aspartate <=> 4-Phospho-L-aspartate. ATP + L-Aspartate <=> ADP + 4-Phospho-L-aspartate (R00480, EC 2.7.2.4). Catalysed by aspartate kinase: HLVA_03760.
  4-Phospho-L-aspartate <=> L-Aspartate 4-semialdehyde. L-Aspartate 4-semialdehyde + Orthophosphate + NADP+ <=> 4-Phospho-L-aspartate + NADPH + H+ (R02291, EC 1.2.1.11). Catalysed by aspartate-semialdehyde dehydrogenase: asd (HLVA_03770).
  D-Fructose 6-phosphate <=> D-Fructose 1,6-bisphosphate. ATP + D-Fructose 6-phosphate <=> ADP + D-Fructose 1,6-bisphosphate (R00756, EC 2.7.1.11). Catalysed by 6-phosphofructokinase 1: pfkA (HLVA_11310).
  (Z)-But-2-ene-1,2,3-tricarboxylate <=> (2S,3R)-3-Hydroxybutane-1,2,3-tricarboxylate. (2S,3R)-3-Hydroxybutane-1,2,3-tricarboxylate <=> (Z)-But-2-ene-1,2,3-tricarboxylate + H2O (R04425, EC 4.2.1.99). Catalysed by aconitate hydratase 2 / 2-methylisocitrate dehydratase: acnB.
  Glycolate <=> Glyoxylate. Glycolate + NAD+ <=> Glyoxylate + NADH + H+ (R00717, EC 1.1.1.29). Catalysed by glycerate dehydrogenase: HLVA_04060.
  Pyruvate <=> Phosphoenolpyruvate. ATP + Pyruvate <=> ADP + Phosphoenolpyruvate (R00200, EC 2.7.1.40). Catalysed by pyruvate kinase: pykF (HLVA_11300).
  L-Glutamate <=> L-Glutamine. 2 L-Glutamate + NADP+ <=> L-Glutamine + 2-Oxoglutarate + NADPH + H+ (R00114, EC 1.4.1.13). Catalysed by glutamate synthase (NADPH) large chain: gltA; glutamate synthase (NADPH) small chain: gltB, HLVA_12920, aspB.
  L-Glutamate <=> L-Glutamyl-tRNA(Glu). tRNA(Glu) + L-Glutamate + ATP <=> L-Glutamyl-tRNA(Glu) + Diphosphate + AMP (R05578, EC 6.1.1.17). Catalysed by glutamyl-tRNA synthetase: gltX_1 (HLVA_03320), gltX_2 (HLVA_19110).
  Isocitrate <=> 2-Oxoglutarate. Isocitrate + NAD+ <=> 2-Oxoglutarate + CO2 + NADH + H+ (R00709, EC 1.1.1.41). Catalysed by isocitrate dehydrogenase (NAD+): citC (HLVA_14440).
  3-Phospho-D-glycerate <=> 3-Phosphonooxypyruvate. 3-Phospho-D-glycerate + NAD+ <=> 3-Phosphonooxypyruvate + NADH + H+ (R01513, EC 1.1.1.95). Catalysed by D-3-phosphoglycerate dehydrogenase / 2-oxoglutarate reductase: HLVA_11240.
  D-Glyceraldehyde 3-phosphate <=> 3-Phospho-D-glycerate. D-Glyceraldehyde 3-phosphate + NADP+ + H2O <=> 3-Phospho-D-glycerate + NADPH + H+ (R01058, EC 1.2.1.9). Catalysed by glyceraldehyde-3-phosphate dehydrogenase (NADP+): gapN (HLVA_10890).
  D-Ribose 5-phosphate <=> 5-Phospho-alpha-D-ribose 1-diphosphate. ATP + D-Ribose 5-phosphate <=> AMP + 5-Phospho-alpha-D-ribose 1-diphosphate (R01049, EC 2.7.6.1). Catalysed by ribose-phosphate pyrophosphokinase: prs (HLVA_13820).
  L-Serine <=> O-Acetyl-L-serine. L-Serine + Acetyl-CoA <=> O-Acetyl-L-serine + CoA (R00586, EC 2.3.1.30). Catalysed by serine O-acetyltransferase: HLVA_17470.
  Hydrogen sulfide + O-Acetyl-L-serine <=> Acetate + L-Cysteine. O-Acetyl-L-serine + Hydrogen sulfide <=> L-Cysteine + Acetate (R00897, EC 2.5.1.47). Catalysed by cysteine synthase: cysK2 (HLVA_18040).
  L-Serine <=> 5,10-Methylenetetrahydromethanopterin. L-Serine + 5,6,7,8-Tetrahydromethanopterin <=> 5,10-Methylenetetrahydromethanopterin + Glycine + H2O (R09099, EC 2.1.2.1). Catalysed by glycine hydroxymethyltransferase: glyA.
  2-Phospho-D-glycerate <=> 3-Phospho-D-glycerate (R01518, EC 5.4.2.12). Catalysed by 2,3-bisphosphoglycerate-independent phosphoglycerate mutase: gpmI (HLVA_07070).
  alpha-D-Glucose 6-phosphate <=> beta-D-Fructose 6-phosphate (R02740, EC 5.3.1.9). Catalysed by glucose-6-phosphate isomerase: pgi.
  L-Aspartate 4-semialdehyde <=> (2S,4S)-4-Hydroxy-2,3,4,5-tetrahydrodipicolinate. L-Aspartate 4-semialdehyde + Pyruvate <=> (2S,4S)-4-Hydroxy-2,3,4,5-tetrahydrodipicolinate + H2O (R10147, EC 4.3.3.7). Catalysed by 4-hydroxy-tetrahydrodipicolinate synthase: dapA (HLVA_07520).
  Ammonia <=> L-Glutamine. ATP + L-Glutamate + Ammonia <=> ADP + Orthophosphate + L-Glutamine (R00253, EC 6.3.1.2). Catalysed by glutamine synthetase: HLVA_03370.
  3'-Phosphoadenylyl sulfate <=> Adenylyl sulfate. 3'-Phosphoadenylyl sulfate + H2O <=> Adenylyl sulfate + Orthophosphate (R00508, EC 3.1.3.7). Catalysed by bifunctional oligoribonuclease and PAP phosphatase NrnA: HLVA_15490.
  D-Glucose 1-phosphate <=> UDP-glucose. UTP + D-Glucose 1-phosphate <=> Diphosphate + UDP-glucose (R00289, EC 2.7.7.9). Catalysed by UTP--glucose-1-phosphate uridylyltransferase: HLVA_12420.
  (R)-Lactate <=> Pyruvate. (R)-Lactate + NAD+ <=> Pyruvate + NADH + H+ (R00704, EC 1.1.1.28). Catalysed by D-lactate dehydrogenase: HLVA_18770.
  Ethanol <=> Acetaldehyde. Ethanol + NAD+ <=> Acetaldehyde + NADH + H+ (R00754, EC 1.1.1.1). Catalysed by acetaldehyde dehydrogenase / alcohol dehydrogenase: adhE; alcohol dehydrogenase: yiaY (HLVA_05370).
  D-Fructose 1-phosphate <=> Glycerone phosphate. D-Fructose 1-phosphate <=> Glycerone phosphate + D-Glyceraldehyde (R02568, EC 4.1.2.13). Catalysed by fructose-bisphosphate aldolase, class II: fbaA.
  beta-D-Glucose <=> beta-D-Glucose 6-phosphate. ATP + beta-D-Glucose <=> ADP + beta-D-Glucose 6-phosphate (R01600, EC 2.7.1.2). Catalysed by glucokinase: HLVA_04360.
  alpha-D-Glucose <=> alpha-D-Glucose 6-phosphate. ATP + alpha-D-Glucose <=> ADP + alpha-D-Glucose 6-phosphate (R01786, EC 2.7.1.2). Catalysed by glucokinase: HLVA_04360.
  D-Glucose 1-phosphate <=> alpha-D-Glucose 6-phosphate (R00959, EC 5.4.2.2). Catalysed by phosphoglucomutase: HLVA_03330.
  Butanal <=> Butanoyl-CoA. Butanal + CoA + NAD+ <=> Butanoyl-CoA + NADH + H+ (R01172, EC 1.2.1.10). Catalysed by acetaldehyde dehydrogenase / alcohol dehydrogenase: adhE.
  Benzoyl phosphate <=> Benzoate. Benzoyl phosphate + H2O <=> Benzoate + Orthophosphate (R01421, EC 3.6.1.7). Catalysed by acylphosphatase: acyP (HLVA_15790).
  L-Homoserine <=> O-Phospho-L-homoserine. ATP + L-Homoserine <=> ADP + O-Phospho-L-homoserine (R01771, EC 2.7.1.39). Catalysed by homoserine kinase type II: HLVA_14390.
  O-Phospho-L-homoserine <=> L-Threonine. O-Phospho-L-homoserine + H2O <=> L-Threonine + Orthophosphate (R01466, EC 4.2.3.1). Catalysed by threonine synthase: HLVA_03730, thrC (HLVA_09200).
  L-Threonine <=> Glycine. L-Threonine <=> Glycine + Acetaldehyde (R00751, EC 4.1.2.48). Catalysed by threonine aldolase: HLVA_15950.
  L-Homoserine <=> L-Aspartate 4-semialdehyde. L-Homoserine + NAD+ <=> L-Aspartate 4-semialdehyde + NADH + H+ (R01773, EC 1.1.1.3). Catalysed by homoserine dehydrogenase: thrA (HLVA_03720).
  L-Homoserine <=> L-Aspartate 4-semialdehyde. L-Homoserine + NADP+ <=> L-Aspartate 4-semialdehyde + NADPH + H+ (R01775, EC 1.1.1.3). Catalysed by homoserine dehydrogenase: thrA.
  L-Homoserine <=> O-Succinyl-L-homoserine. Succinyl-CoA + L-Homoserine <=> CoA + O-Succinyl-L-homoserine (R01777, EC 2.3.1.46). Catalysed by homoserine O-acetyltransferase/O-succinyltransferase: metX (HLVA_00840).
  LL-2,6-Diaminoheptanedioate <=> meso-2,6-Diaminoheptanedioate (R02735, EC 5.1.1.7). Catalysed by diaminopimelate epimerase: HLVA_10100.
  meso-2,6-Diaminoheptanedioate <=> L-Lysine. meso-2,6-Diaminoheptanedioate <=> L-Lysine + CO2 (R00451, EC 4.1.1.20). Catalysed by diaminopimelate decarboxylase: lysA (HLVA_07510).
  D-Fructose <=> D-Fructose 1-phosphate. Protein N(pi)-phospho-L-histidine + D-Fructose <=> Protein histidine + D-Fructose 1-phosphate (R03232, EC 2.7.1.202). Catalysed by fructose PTS system EIIA component: HLVA_10630.
  D-Allose 6-phosphate <=> D-Allulose 6-phosphate (R09030, EC 5.3.1.6). Catalysed by ribose 5-phosphate isomerase B: rpiB.
  2,3,4,5-Tetrahydrodipicolinate <=> (2S,4S)-4-Hydroxy-2,3,4,5-tetrahydrodipicolinate. 2,3,4,5-Tetrahydrodipicolinate + NAD+ + H2O <=> (2S,4S)-4-Hydroxy-2,3,4,5-tetrahydrodipicolinate + NADH + H+ (R04198, EC 1.17.1.8). Catalysed by 4-hydroxy-tetrahydrodipicolinate reductase: dapB (HLVA_04640).
  2,3,4,5-Tetrahydrodipicolinate <=> (2S,4S)-4-Hydroxy-2,3,4,5-tetrahydrodipicolinate. 2,3,4,5-Tetrahydrodipicolinate + NADP+ + H2O <=> (2S,4S)-4-Hydroxy-2,3,4,5-tetrahydrodipicolinate + NADPH + H+ (R04199, EC 1.17.1.8). Catalysed by 4-hydroxy-tetrahydrodipicolinate reductase: dapB.
  N-Succinyl-LL-2,6-diaminoheptanedioate <=> N-Succinyl-2-L-amino-6-oxoheptanedioate. N-Succinyl-LL-2,6-diaminoheptanedioate + 2-Oxoglutarate <=> N-Succinyl-2-L-amino-6-oxoheptanedioate + L-Glutamate (R04475, EC 2.6.1.17). Catalysed by acetylornithine/N-succinyldiaminopimelate aminotransferase: argD (HLVA_17260).
  Chloroacetic acid <=> Glycolate. Chloroacetic acid + H2O <=> Glycolate + Hydrochloric acid (R05287, EC 3.8.1.2). Catalysed by 2-haloacid dehalogenase: HLVA_09800.
  trans-3-Chloro-2-propene-1-ol <=> trans-3-Chloroallyl aldehyde. trans-3-Chloro-2-propene-1-ol + NAD+ <=> trans-3-Chloroallyl aldehyde + NADH + H+ (R05233, EC 1.1.1.1). Catalysed by acetaldehyde dehydrogenase / alcohol dehydrogenase: adhE; alcohol dehydrogenase: yiaY.
  cis-3-Chloro-2-propene-1-ol <=> cis-3-Chloroallyl aldehyde. cis-3-Chloro-2-propene-1-ol + NAD+ <=> cis-3-Chloroallyl aldehyde + NADH + H+ (R05234, EC 1.1.1.1). Catalysed by acetaldehyde dehydrogenase / alcohol dehydrogenase: adhE; alcohol dehydrogenase: yiaY.
  1-Hydroxymethylnaphthalene <=> 1-Naphthaldehyde. 1-Hydroxymethylnaphthalene + NAD+ <=> 1-Naphthaldehyde + NADH + H+ (R06917, EC 1.1.1.1). Catalysed by acetaldehyde dehydrogenase / alcohol dehydrogenase: adhE; alcohol dehydrogenase: yiaY.
  (2-Naphthyl)methanol <=> 2-Naphthaldehyde. (2-Naphthyl)methanol + NAD+ <=> 2-Naphthaldehyde + NADH + H+ (R06927, EC 1.1.1.1). Catalysed by acetaldehyde dehydrogenase / alcohol dehydrogenase: adhE; alcohol dehydrogenase: yiaY.

[Modules complete in this genome]
  Pentose phosphate pathway, non-oxidative phase, fructose-6P => ribose-5P (M00007)
  Phosphate acetyltransferase-acetate kinase pathway, acetyl-CoA => acetate (M00579)
